A KEGG organism pathway
Organism: Aminobacter sp. NyZ550 (Prokaryotes > Bacteria > Alphaproteobacteria > Aminobacter)
Derived from the reference map by orthology, which does not show that the pathway is active here.
Only part of this genome's gene assignments is listed here.

Reactions
* Phosphonoacetate => Acetate. Phosphonoacetate + H2O <=> Acetate + Orthophosphate (R00318, EC 3.11.1.2). Catalysed by phosphonoacetate hydrolase: phnA (N7E70_028755).
* Methylphosphonate => alpha-D-Ribose 1-methylphosphonate 5-triphosphate. ATP + Methylphosphonate <=> alpha-D-Ribose 1-methylphosphonate 5-triphosphate + Adenine (R10185, EC 2.7.8.37). Catalysed by alpha-D-ribose 1-methylphosphonate 5-triphosphate synthase subunit PhnL: phnL (N7E70_010700); alpha-D-ribose 1-methylphosphonate 5-triphosphate synthase subunit PhnH: phnH (N7E70_010720); alpha-D-ribose 1-methylphosphonate 5-triphosphate synthase subunit PhnG: phnG (N7E70_010725).
* alpha-D-Ribose 1-methylphosphonate 5-triphosphate => alpha-D-Ribose 1-methylphosphonate 5-phosphate. alpha-D-Ribose 1-methylphosphonate 5-triphosphate + H2O <=> alpha-D-Ribose 1-methylphosphonate 5-phosphate + Diphosphate (R10186, EC 3.6.1.63). Catalysed by alpha-D-ribose 1-methylphosphonate 5-triphosphate diphosphatase: N7E70_010645.
* alpha-D-Ribose 1,2-cyclic phosphate 5-phosphate => D-Ribose 1,5-bisphosphate. alpha-D-Ribose 1,2-cyclic phosphate 5-phosphate + H2O <=> D-Ribose 1,5-bisphosphate (R10205, EC 3.1.4.55). Catalysed by phosphoribosyl 1,2-cyclic phosphate phosphodiesterase: N7E70_017220.

The pathway described above: Phosphonate and phosphinate metabolism - Aminobacter sp. NyZ550
KEGG pathway amio00440
Class: Metabolism > Metabolism of other amino acids
